One subsystem of Path2Models BMID000000141723, a genome-scale metabolic model of Neisseria gonorrhoeae (strain NCCP11945): 8 reactions and 7 genes.
The model assigns no subsystems; reactions are grouped by the KEGG pathway of their KEGG reaction, so a group may be only a fragment of its pathway. Arrows are two-way because the pipeline did not curate directions.

1. R02670, EC 1.11.1.21, 1.11.1.6
   2 H(+) + 2 hydrogen peroxide + 2 superoxide + Cinnavalininate <-> 2 3-hydroxyanthranilate + 4 dioxygen  (intracellular)
   Genes: NGK_2512
   KEGG R02670

2. L-tryptophan:oxygen 2-oxidoreductase (decarboxylating), EC 1.13.12.3
   dioxygen + L-tryptophan zwitterion <-> CO(2) + H2O + indole-3-acetamide  (intracellular)
   KEGG R00679

3. 2-oxoadipate dehydrogenase complex, EC 1.2.1.52, 1.2.4.2, 1.8.1.4, 2.3.1.61
   CoA + 2-oxoadipate(2-) + NAD(+) <-> NADH(2-) + CO(2) + glutaryl-CoA(5-)  (intracellular)
   Genes: NGK_0882
   KEGG R01933

4. Indole-3-acetamide amidohydrolase, EC 3.5.1.4
   H2O + indole-3-acetamide <-> NH4(+) + indole-3-acetate  (intracellular)
   Genes: MetaCyc_GJ73_1817_MONOMER
   KEGG R03096

5. 3-Indoleacetonitrile aminohydrolase, EC 3.5.5.1
   H(+) + indole-3-acetonitrile + 2 H2O <-> H(+) + NH4(+) + indole-3-acetate  (intracellular)
   Genes: NGK_1800 or MetaCyc_GJ73_1833_MONOMER
   KEGG R03093

6. Indole-3-acetamide hydro-lyase, EC 4.2.1.84
   indole-3-acetamide <-> indole-3-acetonitrile + H2O  (intracellular)
   KEGG R04020

7. R04293
   H2O + quinolinate(2-) <-> cis,cis-2-amino-3-(3-oxoprop-1-enyl)but-2-enedioate  (intracellular)
   KEGG R04293

8. L-Tryptophan:2-oxoglutarate aminotransferase, EC 2.6.1.27
   2-oxoglutarate + L-tryptophan zwitterion <-> 3-(indol-3-yl)pyruvate + L-glutamate  (intracellular)
   Genes: MetaCyc_GJ73_1585_MONOMER or MetaCyc_GJ73_1745_MONOMER
   KEGG R00684

Genes: NGK_2512, NGK_0882, NGK_1800, MetaCyc_GJ73_1833_MONOMER, MetaCyc_GJ73_1817_MONOMER, MetaCyc_GJ73_1585_MONOMER, MetaCyc_GJ73_1745_MONOMER

Subsystem: Tryptophan metabolism